EMBL GEMs Actinomyces graevenitzii C83: Anaplerotic Reactions
Organism: Actinomyces graevenitzii C83
5 reactions and 5 genes.
The model file names no subsystems; reactions are grouped by the subsystem or pathway that their identifiers have in BiGG, VMH, KEGG or MetaCyc, so a group may be only a fragment of its pathway.

- L-Malate + NAD+ => CO2 + NADH + Pyruvate in the cytosol. Malic enzyme (NAD) (EC 1.1.1.39), encoded by WP_005987469.1 or WP_005987618.1.
- L-Malate + NADP+ => CO2 + NADPH + Pyruvate in the cytosol. Malic enzyme (NADP) (EC 1.1.1.40), encoded by WP_005987618.1.
- H2O + Diphosphate => H+ + 2 Phosphate in the cytosol. Inorganic diphosphatase (EC 3.6.1.1), encoded by WP_005987174.1 or WP_034479561.1.
- H2O + Inorganic triphosphate => H+ + Phosphate + Diphosphate in the cytosol. Inorganic triphosphatase (EC 3.6.1.25), encoded by WP_034479561.1.
- ATP + Oxaloacetate => ADP + CO2 + Phosphoenolpyruvate in the cytosol. Phosphoenolpyruvate carboxykinase (EC 4.1.1.49), encoded by WP_005986325.1.

Genes: WP_005987469.1, WP_005987618.1, WP_005987174.1, WP_034479561.1, WP_005986325.1